AGORA2 Escherichia coli O104 H4 str H112180280: Transport, periplasmatic (part 4 of 5)
Organism: Escherichia coli O104 H4 str H112180280
1159 reactions.

693. Glucuronate transport in via proton symport Ketoprofen Glucuronide, periplasmatic
   H+ [periplasm] + Ketoprofen Glucuronide [periplasm] => H+ [cytosol] + Ketoprofen Glucuronide [cytosol]

694. beta-glucuronidase reaction product export Ketoprofen (2-(3-Benzoylphenyl)Propionic Acid), periplasmatic
   Ketoprofen (2-(3-Benzoylphenyl)Propionic Acid) [cytosol] => Ketoprofen (2-(3-Benzoylphenyl)Propionic Acid) [periplasm]

695. Ketoprofen (2-(3-Benzoylphenyl)Propionic Acid) diffusion extracellular to periplasm
   Ketoprofen (2-(3-Benzoylphenyl)Propionic Acid) [extracellular space] <=> Ketoprofen (2-(3-Benzoylphenyl)Propionic Acid) [periplasm]

696. potassium diffusion extracellular to periplasm
   potassium [extracellular space] <=> potassium [periplasm]

697. potassium transport via uniport reversible (facilitated diffusion), periplasmatic
   potassium [periplasm] <=> potassium [cytosol]

698. potassium proton antiporter irreversible, periplasmatic
   H+ [periplasm] + potassium [cytosol] => H+ [cytosol] + potassium [periplasm]

699. Lactulose diffusion extracellular to periplasm
   Lactulose [extracellular space] <=> Lactulose [periplasm]

700. Lactulose transport via proton symport, periplasmatic
   H+ [periplasm] + Lactulose [periplasm] <=> H+ [cytosol] + Lactulose [cytosol]

701. D-lactate diffusion extracellular to periplasm
   D-lactate [extracellular space] <=> D-lactate [periplasm]

702. D-Lactate Transport via Proton Symport, periplasmatic
   H+ [periplasm] + D-lactate [periplasm] <=> H+ [cytosol] + D-lactate [cytosol]

703. L-lactate diffusion extracellular to periplasm
   L-lactate [extracellular space] <=> L-lactate [periplasm]

704. L-Lactate Reversible Transport via Proton Symport, periplasmatic
   H+ [periplasm] + L-lactate [periplasm] <=> H+ [cytosol] + L-lactate [cytosol]

705. Lactose diffusion extracellular to periplasm
   Lactose [extracellular space] <=> Lactose [periplasm]

706. lactose transport via ABC system (import), periplasmatic
   ATP [cytosol] + H2O [cytosol] + Lactose [periplasm] => ADP [cytosol] + H+ [cytosol] + Lactose [cytosol] + phosphate [cytosol]

707. Lactose transport via proton symport, periplasmatic
   H+ [periplasm] + Lactose [periplasm] <=> H+ [cytosol] + Lactose [cytosol]

708. L-cysteate(1-) diffusion extracellular to periplasm
   L-cysteate(1-) [extracellular space] <=> L-cysteate(1-) [periplasm]

709. L-cysteate transport via ABC system, periplasmatic
   L-cysteate(1-) [periplasm] + ATP [cytosol] + H2O [cytosol] => L-cysteate(1-) [cytosol] + ADP [cytosol] + H+ [cytosol] + phosphate [cytosol]

710. L-leucine diffusion extracellular to periplasm
   L-leucine [extracellular space] <=> L-leucine [periplasm]

711. L-leucine transport via ABC system, periplasmatic
   ATP [cytosol] + H2O [cytosol] + L-leucine [periplasm] => ADP [cytosol] + H+ [cytosol] + L-leucine [cytosol] + phosphate [cytosol]

712. L-leucine reversible transport via proton symport, periplasmatic
   H+ [periplasm] + L-leucine [periplasm] <=> H+ [cytosol] + L-leucine [cytosol]

713. Transport of L-Leucine via Sodium Symport, periplasmatic
   L-leucine [periplasm] + Sodium [periplasm] => L-leucine [cytosol] + Sodium [cytosol]

714. beta-glucuronidase reaction product export Losartan-E3174/ losartan-M6, periplasmatic
   Losartan-E3174/ losartan-M6 [cytosol] => Losartan-E3174/ losartan-M6 [periplasm]

715. Losartan-E3174/ losartan-M6 diffusion extracellular to periplasm
   Losartan-E3174/ losartan-M6 [extracellular space] <=> Losartan-E3174/ losartan-M6 [periplasm]

716. Losartan-N1-glucuronide diffusion extracellular to periplasm
   Losartan-N1-glucuronide [extracellular space] <=> Losartan-N1-glucuronide [periplasm]

717. Glucuronate transport in via proton symport Losartan-N1-glucuronide, periplasmatic
   H+ [periplasm] + Losartan-N1-glucuronide [periplasm] => H+ [cytosol] + Losartan-N1-glucuronide [cytosol]

718. Losartan-M4 (glucuronide derivative) diffusion extracellular to periplasm
   Losartan-M4 (glucuronide derivative) [extracellular space] <=> Losartan-M4 (glucuronide derivative) [periplasm]

719. Glucuronate transport in via proton symport Losartan-M4 (glucuronide derivative), periplasmatic
   H+ [periplasm] + Losartan-M4 (glucuronide derivative) [periplasm] => H+ [cytosol] + Losartan-M4 (glucuronide derivative) [cytosol]

720. Losartan-N2-glucuronide / Losartan-M7 diffusion extracellular to periplasm
   Losartan-N2-glucuronide / Losartan-M7 [extracellular space] <=> Losartan-N2-glucuronide / Losartan-M7 [periplasm]

721. Glucuronate transport in via proton symport Losartan-N2-glucuronide / Losartan-M7, periplasmatic
   H+ [periplasm] + Losartan-N2-glucuronide / Losartan-M7 [periplasm] => H+ [cytosol] + Losartan-N2-glucuronide / Losartan-M7 [cytosol]

722. beta-glucuronidase reaction product export Losartan, periplasmatic
   Losartan [cytosol] => Losartan [periplasm]

723. Losartan diffusion extracellular to periplasm
   Losartan [extracellular space] <=> Losartan [periplasm]

724. Glycodeoxycholic Acid diffusion extracellular to periplasm
   Glycodeoxycholic Acid [extracellular space] <=> Glycodeoxycholic Acid [periplasm]

725. Maltohexaose diffusion extracellular to periplasm
   Maltohexaose [extracellular space] <=> Maltohexaose [periplasm]

726. maltohexaose transport via ABC system, periplasmatic
   ATP [cytosol] + H2O [cytosol] + Maltohexaose [periplasm] => ADP [cytosol] + H+ [cytosol] + Maltohexaose [cytosol] + phosphate [cytosol]

727. maltotriose diffusion extracellular to periplasm
   maltotriose [extracellular space] <=> maltotriose [periplasm]

728. Maltotriose transport via ABC system, periplasmatic, EC 3.6.3
   ATP [cytosol] + H2O [cytosol] + maltotriose [periplasm] => ADP [cytosol] + H+ [cytosol] + maltotriose [cytosol] + phosphate [cytosol]

729. Maltose diffusion extracellular to periplasm
   Maltose [extracellular space] <=> Maltose [periplasm]

730. maltose transport via ABC system, periplasmatic, EC 3.6.3.19
   ATP [cytosol] + H2O [cytosol] + Maltose [periplasm] => ADP [cytosol] + H+ [cytosol] + Maltose [cytosol] + phosphate [cytosol]

731. maltose transport via PEP:Pyr PTS, periplasmatic
   Maltose [periplasm] + Phosphoenolpyruvate [cytosol] => Maltose 6-phosphate [cytosol] + Pyruvate [cytosol]

732. (S)-malate(2-) diffusion extracellular to periplasm
   L-malate [extracellular space] <=> L-malate [periplasm]

733. Malate transport via proton symport (2 H), periplasmatic
   2 H+ [periplasm] + L-malate [periplasm] => 2 H+ [cytosol] + L-malate [cytosol]

734. L-malate reversible transport via proton symport, periplasmatic
   H+ [periplasm] + L-malate [periplasm] <=> H+ [cytosol] + L-malate [cytosol]

735. D-Mannose 6-phosphate diffusion extracellular to periplasm
   D-Mannose 6-phosphate [extracellular space] <=> D-Mannose 6-phosphate [periplasm]

736. Mannose-6-phosphate transport via phosphate antiport, periplasmatic
   D-Mannose 6-phosphate [periplasm] + 2 phosphate [cytosol] => D-Mannose 6-phosphate [cytosol] + 2 phosphate [periplasm]

737. mannotriose (beta-1,4) diffusion extracellular to periplasm
   mannotriose (beta-1,4) [extracellular space] <=> mannotriose (beta-1,4) [periplasm]

738. mannotriose transport via ABC transporter, periplasmatic
   ATP [cytosol] + H2O [cytosol] + mannotriose (beta-1,4) [periplasm] => ADP [cytosol] + H+ [cytosol] + mannotriose (beta-1,4) [cytosol] + phosphate [cytosol]

739. D-Mannose diffusion extracellular to periplasm
   D-Mannose [extracellular space] <=> D-Mannose [periplasm]

740. mannose transport via ABC transporter, periplasmatic
   ATP [cytosol] + H2O [cytosol] + D-Mannose [periplasm] => ADP [cytosol] + H+ [cytosol] + D-Mannose [cytosol] + phosphate [cytosol]

741. D-mannose transport via PEP:Pyr PTS, periplasmatic
   D-Mannose [periplasm] + Phosphoenolpyruvate [cytosol] => D-Mannose 6-phosphate [cytosol] + Pyruvate [cytosol]

742. Midazolam-Glucuronide diffusion extracellular to periplasm
   Midazolam-Glucuronide [extracellular space] <=> Midazolam-Glucuronide [periplasm]

743. Glucuronate transport in via proton symport Midazolam-glucuronide, periplasmatic
   H+ [periplasm] + Midazolam-Glucuronide [periplasm] => H+ [cytosol] + Midazolam-Glucuronide [cytosol]

744. Midazolam Glucuronide diffusion extracellular to periplasm
   Midazolam Glucuronide [extracellular space] <=> Midazolam Glucuronide [periplasm]

745. Glucuronate transport in via proton symport Midazolam Glucuronide, periplasmatic
   H+ [periplasm] + Midazolam Glucuronide [periplasm] => H+ [cytosol] + Midazolam Glucuronide [cytosol]

746. beta-glucuronidase reaction product export Midazolam, periplasmatic
   Midazolam [cytosol] => Midazolam [periplasm]

747. Midazolam diffusion extracellular to periplasm
   Midazolam [extracellular space] <=> Midazolam [periplasm]

748. Melibiose diffusion extracellular to periplasm
   Melibiose [extracellular space] <=> Melibiose [periplasm]

749. Melibiose transport in via symport, reversible, periplasmatic
   H+ [periplasm] + Melibiose [periplasm] <=> H+ [cytosol] + Melibiose [cytosol]

750. methanol diffusion extracellular to periplasm
   methanol [extracellular space] <=> methanol [periplasm]

751. Methanol Diffusion, periplasmatic
   methanol [periplasm] <=> methanol [cytosol]

752. L-methionyl-L-alanine diffusion extracellular to periplasm
   L-methionyl-L-alanine [extracellular space] <=> L-methionyl-L-alanine [periplasm]

753. L-methionyl-L-alanine transport via ABC system, periplasmatic
   ATP [cytosol] + H2O [cytosol] + L-methionyl-L-alanine [periplasm] => ADP [cytosol] + H+ [cytosol] + L-methionyl-L-alanine [cytosol] + phosphate [cytosol]

754. L-methionine-R-sulfoxide diffusion extracellular to periplasm
   L-methionine-R-sulfoxide [extracellular space] <=> L-methionine-R-sulfoxide [periplasm]

755. L-methionine R-oxide transport via ABC system, periplasmatic
   ATP [cytosol] + H2O [cytosol] + L-methionine-R-sulfoxide [periplasm] => ADP [cytosol] + H+ [cytosol] + L-methionine-R-sulfoxide [cytosol] + phosphate [cytosol]

756. L-Methionine Sulfoxide diffusion extracellular to periplasm
   L-Methionine Sulfoxide [extracellular space] <=> L-Methionine Sulfoxide [periplasm]

757. L-methionine S-oxide transport via ABC system, periplasmatic
   ATP [cytosol] + H2O [cytosol] + L-Methionine Sulfoxide [periplasm] => ADP [cytosol] + H+ [cytosol] + L-Methionine Sulfoxide [cytosol] + phosphate [cytosol]

758. D-Methionine diffusion extracellular to periplasm
   D-Methionine [extracellular space] <=> D-Methionine [periplasm]

759. D-methionine transport via ABC system, periplasmatic
   ATP [cytosol] + H2O [cytosol] + D-Methionine [periplasm] => ADP [cytosol] + H+ [cytosol] + D-Methionine [cytosol] + phosphate [cytosol]

760. L-methionine diffusion extracellular to periplasm
   L-methionine [extracellular space] <=> L-methionine [periplasm]

761. magnesium diffusion extracellular to periplasm
   magnesium [extracellular space] <=> magnesium [periplasm]

762. magnesium transport via ABC system, periplasmatic
   ATP [cytosol] + H2O [cytosol] + magnesium [periplasm] => ADP [cytosol] + H+ [cytosol] + magnesium [cytosol] + phosphate [cytosol]

763. magnesium transport in/out via permease (no H+), periplasmatic
   magnesium [cytosol] <=> magnesium [periplasm]

764. Misonidazole Glucuronide diffusion extracellular to periplasm
   Misonidazole Glucuronide [extracellular space] <=> Misonidazole Glucuronide [periplasm]

765. Glucuronate transport in via proton symport Misonidazole Glucuronide, periplasmatic
   H+ [periplasm] + Misonidazole Glucuronide [periplasm] => H+ [cytosol] + Misonidazole Glucuronide [cytosol]

766. beta-glucuronidase reaction product export Misonidazole, periplasmatic
   Misonidazole [cytosol] => Misonidazole [periplasm]

767. Misonidazole diffusion extracellular to periplasm
   Misonidazole [extracellular space] <=> Misonidazole [periplasm]

768. Menaquinone Secretion/ Uptake (Menaquinone 8), periplasmatic
   Menaquinone 8 [cytosol] <=> Menaquinone 8 [periplasm]

769. Menaquinone 8 diffusion extracellular to periplasm
   Menaquinone 8 [extracellular space] <=> Menaquinone 8 [periplasm]

770. Mn2+ diffusion extracellular to periplasm
   Mn2+ [extracellular space] <=> Mn2+ [periplasm]

771. manganese transport in via proton symport, periplasmatic
   H+ [periplasm] + Mn2+ [periplasm] => H+ [cytosol] + Mn2+ [cytosol]

772. D-Mannitol diffusion extracellular to periplasm
   D-Mannitol [extracellular space] <=> D-Mannitol [periplasm]

773. mannitol transport via PEP:Pyr PTS, periplasmatic
   D-Mannitol [periplasm] + Phosphoenolpyruvate [cytosol] => D-Mannitol 1-phosphate [cytosol] + Pyruvate [cytosol]

774. 3-(n-Morpholino)Propanesulfonic Acid diffusion extracellular to periplasm
   3-(n-Morpholino)Propanesulfonic Acid [extracellular space] <=> 3-(n-Morpholino)Propanesulfonic Acid [periplasm]

775. MOPS transport via ABC system, periplasmatic
   ATP [cytosol] + H2O [cytosol] + 3-(n-Morpholino)Propanesulfonic Acid [periplasm] => ADP [cytosol] + H+ [cytosol] + 3-(n-Morpholino)Propanesulfonic Acid [cytosol] + phosphate [cytosol]

776. Menaquinone 7 secretion, periplasmatic
   Menaquinone 7 [cytosol] => Menaquinone 7 [periplasm]

777. Menaquinone 7 diffusion extracellular to periplasm
   Menaquinone 7 [extracellular space] <=> Menaquinone 7 [periplasm]

778. Morphine 3-Glucuronide diffusion extracellular to periplasm
   Morphine 3-Glucuronide [extracellular space] <=> Morphine 3-Glucuronide [periplasm]

779. Glucuronate transport in via proton symport Morphine 3-Glucuronide, periplasmatic
   H+ [periplasm] + Morphine 3-Glucuronide [periplasm] => H+ [cytosol] + Morphine 3-Glucuronide [cytosol]

780. Morphine 6-Glucuronide diffusion extracellular to periplasm
   Morphine 6-Glucuronide [extracellular space] <=> Morphine 6-Glucuronide [periplasm]

781. Glucuronate transport in via proton symport Morphine 6-Glucuronide, periplasmatic
   H+ [periplasm] + Morphine 6-Glucuronide [periplasm] => H+ [cytosol] + Morphine 6-Glucuronide [cytosol]

782. beta-glucuronidase reaction product export Morphine, periplasmatic
   Morphine [cytosol] => Morphine [periplasm]

783. Morphine diffusion extracellular to periplasm
   Morphine [extracellular space] <=> Morphine [periplasm]

784. methanesulfonate diffusion extracellular to periplasm
   methanesulfonate [extracellular space] <=> methanesulfonate [periplasm]

785. methanesulfonate transport via ABC system (periplasm), periplasmatic
   ATP [cytosol] + H2O [cytosol] + methanesulfonate [periplasm] => ADP [cytosol] + H+ [cytosol] + methanesulfonate [cytosol] + phosphate [cytosol]

786. Transport of Thf, Extracellular , periplasmatic
   5-Methyltetrahydrofolate [cytosol] => 5-Methyltetrahydrofolate [periplasm]

787. Metronidazole Beta-D-Glucuronide diffusion extracellular to periplasm
   Metronidazole Beta-D-Glucuronide [extracellular space] <=> Metronidazole Beta-D-Glucuronide [periplasm]

788. Glucuronate transport in via proton symport Metronidazole Beta-D-Glucuronide, periplasmatic
   H+ [periplasm] + Metronidazole Beta-D-Glucuronide [periplasm] => H+ [cytosol] + Metronidazole Beta-D-Glucuronide [cytosol]

789. beta-glucuronidase reaction product export Metronidazole, periplasmatic
   Metronidazole [cytosol] => Metronidazole [periplasm]

790. Metronidazole diffusion extracellular to periplasm
   Metronidazole [extracellular space] <=> Metronidazole [periplasm]

791. Sodium diffusion extracellular to periplasm
   Sodium [extracellular space] <=> Sodium [periplasm]

792. Nicotinic acid transport by proton symport reversible, periplasmatic
   H+ [cytosol] + Nicotinate [cytosol] <=> H+ [periplasm] + Nicotinate [periplasm]

793. Nicotinate diffusion extracellular to periplasm
   Nicotinate [extracellular space] <=> Nicotinate [periplasm]

794. Sodium Proton Antiporter (H:Na Is 1:1), periplasmatic
   H+ [periplasm] + Sodium [cytosol] <=> H+ [cytosol] + Sodium [periplasm]

795. Nicotinamide transport by proton symport reversible, periplasmatic
   H+ [cytosol] + Nicotinamide [cytosol] <=> H+ [periplasm] + Nicotinamide [periplasm]

796. Nicotinamide diffusion extracellular to periplasm
   Nicotinamide [extracellular space] <=> Nicotinamide [periplasm]

797. Nitrosochloramphenicol diffusion extracellular to periplasm
   Nitrosochloramphenicol [extracellular space] <=> Nitrosochloramphenicol [periplasm]

798. Transport of Ammonium ion, periplasmatic
   Ammonium [periplasm] <=> Ammonium [cytosol]

799. Ammonium diffusion extracellular to periplasm
   Ammonium [extracellular space] <=> Ammonium [periplasm]

800. NMN diffusion extracellular to periplasm
   NMN [extracellular space] <=> NMN [periplasm]

801. NMN permease, periplasmatic
   NMN [periplasm] => NMN [cytosol]

802. Nitrite diffusion extracellular to periplasm
   Nitrite [extracellular space] <=> Nitrite [periplasm]

803. nitrite transport in via proton symport, irreversible, periplasmatic
   H+ [periplasm] + Nitrite [periplasm] => H+ [cytosol] + Nitrite [cytosol]

804. nitrate transport in via nitrite antiport, periplasmatic
   Nitrite [cytosol] + Nitrate [periplasm] => Nitrite [periplasm] + Nitrate [cytosol]

805. Nitrate diffusion extracellular to periplasm
   Nitrate [extracellular space] <=> Nitrate [periplasm]

806. nitrate transport via ABC system, periplasmatic, EC 3.6.3.26
   ATP [cytosol] + H2O [cytosol] + Nitrate [periplasm] => ADP [cytosol] + H+ [cytosol] + Nitrate [cytosol] + phosphate [cytosol]

807. nitrate transport in via proton symport, periplasmatic
   H+ [periplasm] + Nitrate [periplasm] => H+ [cytosol] + Nitrate [cytosol]

808. Nisoldipine (M5) Glucuronide diffusion extracellular to periplasm
   Nisoldipine (M5) Glucuronide [extracellular space] <=> Nisoldipine (M5) Glucuronide [periplasm]

809. Glucuronate transport in via proton symport Nisoldipine (M5) Glucuronide, periplasmatic
   H+ [periplasm] + Nisoldipine (M5) Glucuronide [periplasm] => H+ [cytosol] + Nisoldipine (M5) Glucuronide [cytosol]

810. beta-glucuronidase reaction product export Nisoldipine (M5), periplasmatic
   Nisoldipine (M5) [cytosol] => Nisoldipine (M5) [periplasm]

811. Nisoldipine (M5) diffusion extracellular to periplasm
   Nisoldipine (M5) [extracellular space] <=> Nisoldipine (M5) [periplasm]

812. Norverapamil Glucuronide diffusion extracellular to periplasm
   Norverapamil Glucuronide [extracellular space] <=> Norverapamil Glucuronide [periplasm]

813. Glucuronate transport in via proton symport Norverapamil Glucuronide, periplasmatic
   H+ [periplasm] + Norverapamil Glucuronide [periplasm] => H+ [cytosol] + Norverapamil Glucuronide [cytosol]

814. Norverapamil diffusion extracellular to periplasm
   Norverapamil [extracellular space] <=> Norverapamil [periplasm]

815. Nitrazepam, Benzalin, Neozepam diffusion extracellular to periplasm
   Nitrazepam, Benzalin, Neozepam [extracellular space] <=> Nitrazepam, Benzalin, Neozepam [periplasm]

816. N-Hydroxylated Phenacetin Glucuronide diffusion extracellular to periplasm
   N-Hydroxylated Phenacetin Glucuronide [extracellular space] <=> N-Hydroxylated Phenacetin Glucuronide [periplasm]

817. Glucuronate transport in via proton symport N-Hydroxylated Phenacetin Glucuronide, periplasmatic
   N-Hydroxylated Phenacetin Glucuronide [periplasm] + H+ [periplasm] => N-Hydroxylated Phenacetin Glucuronide [cytosol] + H+ [cytosol]

818. beta-glucuronidase reaction product export N-Hydroxylated Phenacetin, periplasmatic
   N-Hydroxylated Phenacetin [cytosol] => N-Hydroxylated Phenacetin [periplasm]

819. N-Hydroxylated Phenacetin diffusion extracellular to periplasm
   N-Hydroxylated Phenacetin [extracellular space] <=> N-Hydroxylated Phenacetin [periplasm]

820. O2 transport in via diffusion, periplasmatic
   O2 [periplasm] => O2 [cytosol]

821. O2 diffusion extracellular to periplasm
   O2 [extracellular space] <=> O2 [periplasm]

822. octadecanoate (n-C18:0) diffusion extracellular to periplasm
   octadecanoate (n-C18:0) [extracellular space] <=> octadecanoate (n-C18:0) [periplasm]

823. Octadecanoate transport via proton symport, periplasmatic
   H+ [periplasm] + octadecanoate (n-C18:0) [periplasm] => H+ [cytosol] + octadecanoate (n-C18:0) [cytosol]

824. O-Desmethylepigalantamine Glucuronide diffusion extracellular to periplasm
   O-Desmethylepigalantamine Glucuronide [extracellular space] <=> O-Desmethylepigalantamine Glucuronide [periplasm]

825. Glucuronate transport in via proton symport O-Desmethylepigalantamine Glucuronide, periplasmatic
   H+ [periplasm] + O-Desmethylepigalantamine Glucuronide [periplasm] => H+ [cytosol] + O-Desmethylepigalantamine Glucuronide [cytosol]

826. beta-glucuronidase reaction product export O-Desmethylepigalantamine, periplasmatic
   O-Desmethylepigalantamine [cytosol] => O-Desmethylepigalantamine [periplasm]

827. O-Desmethylepigalantamine diffusion extracellular to periplasm
   O-Desmethylepigalantamine [extracellular space] <=> O-Desmethylepigalantamine [periplasm]

828. O-Desmethylgalantamine Glucuronide diffusion extracellular to periplasm
   O-Desmethylgalantamine Glucuronide [extracellular space] <=> O-Desmethylgalantamine Glucuronide [periplasm]

829. Glucuronate transport in via proton symport O-Desmethylgalantamine Glucuronide, periplasmatic
   H+ [periplasm] + O-Desmethylgalantamine Glucuronide [periplasm] => H+ [cytosol] + O-Desmethylgalantamine Glucuronide [cytosol]

830. beta-glucuronidase reaction product export O-Desmethylgalantamine, periplasmatic
   O-Desmethylgalantamine [cytosol] => O-Desmethylgalantamine [periplasm]

831. O-Desmethylgalantamine diffusion extracellular to periplasm
   O-Desmethylgalantamine [extracellular space] <=> O-Desmethylgalantamine [periplasm]

832. Etravarine Monohydroxylated Glucuronide (M7) diffusion extracellular to periplasm
   Etravarine Monohydroxylated Glucuronide (M7) [extracellular space] <=> Etravarine Monohydroxylated Glucuronide (M7) [periplasm]

833. Glucuronate transport in via proton symport Etravarine Monohydroxylated Glucuronide (M7), periplasmatic
   H+ [periplasm] + Etravarine Monohydroxylated Glucuronide (M7) [periplasm] => H+ [cytosol] + Etravarine Monohydroxylated Glucuronide (M7) [cytosol]

834. beta-glucuronidase reaction product export Etravarine Monohydroxylated (M1  M2  M3), periplasmatic
   Etravarine Monohydroxylated (M1, M2, M3) [cytosol] => Etravarine Monohydroxylated (M1, M2, M3) [periplasm]

835. Etravarine Monohydroxylated (M1, M2, M3) diffusion extracellular to periplasm
   Etravarine Monohydroxylated (M1, M2, M3) [extracellular space] <=> Etravarine Monohydroxylated (M1, M2, M3) [periplasm]

836. Phenobarbital O-Glucuronide diffusion extracellular to periplasm
   Phenobarbital O-Glucuronide [extracellular space] <=> Phenobarbital O-Glucuronide [periplasm]

837. Glucuronate transport in via proton symport Phenobarbital O-Glucuronide, periplasmatic
   H+ [periplasm] + Phenobarbital O-Glucuronide [periplasm] => H+ [cytosol] + Phenobarbital O-Glucuronide [cytosol]

838. beta-glucuronidase reaction product export P-Hydroxyphenobarbital, periplasmatic
   P-Hydroxyphenobarbital [cytosol] => P-Hydroxyphenobarbital [periplasm]

839. P-Hydroxyphenobarbital diffusion extracellular to periplasm
   P-Hydroxyphenobarbital [extracellular space] <=> P-Hydroxyphenobarbital [periplasm]

840. Oxalate secretion by diffusion, periplasmatic
   oxalate(2-) [cytosol] => oxalate(2-) [periplasm]

841. oxalate(2-) diffusion extracellular to periplasm
   oxalate(2-) [extracellular space] <=> oxalate(2-) [periplasm]

842. phenylacetate diffusion extracellular to periplasm
   phenylacetate [extracellular space] <=> phenylacetate [periplasm]

843. phenylacetate transport in via proton symporter, periplasmatic
   H+ [periplasm] + phenylacetate [periplasm] <=> H+ [cytosol] + phenylacetate [cytosol]

844. Lead diffusion extracellular to periplasm
   Lead [extracellular space] <=> Lead [periplasm]

845. Lead (Pb+2) ABC transporter, periplasmatic
   ATP [cytosol] + H2O [cytosol] + Lead [cytosol] => ADP [cytosol] + H+ [cytosol] + Lead [periplasm] + phosphate [cytosol]

846. p-Cresol diffusion extracellular to periplasm
   p-Cresol [extracellular space] <=> p-Cresol [periplasm]

847. p-cresol transport via proton symport, periplasmatic
   H+ [periplasm] + p-Cresol [periplasm] <=> H+ [cytosol] + p-Cresol [cytosol]

848. Protoheme diffusion extracellular to periplasm
   Protoheme [extracellular space] <=> Protoheme [periplasm]

849. Heme transport via ABC system, periplasmatic
   ATP [cytosol] + H2O [cytosol] + Protoheme [periplasm] => ADP [cytosol] + H+ [cytosol] + Protoheme [cytosol] + phosphate [cytosol]

850. L-phenylalanine diffusion extracellular to periplasm
   L-phenylalanine [extracellular space] <=> L-phenylalanine [periplasm]

851. L-phenylalanine transport via proton symport, periplasmatic
   H+ [periplasm] + L-phenylalanine [periplasm] => H+ [cytosol] + L-phenylalanine [cytosol]

852. Transport of L-Phenylalanine  via Diffusion, periplasmatic
   L-phenylalanine [periplasm] <=> L-phenylalanine [cytosol]

853. 3-(3-Hydroxyphenyl)Propionate Glucuronide diffusion extracellular to periplasm
   3-(3-Hydroxyphenyl)Propionate Glucuronide [extracellular space] <=> 3-(3-Hydroxyphenyl)Propionate Glucuronide [periplasm]

854. Glucuronate transport in via proton symport 3-(3-Hydroxyphenyl)Propionate Glucuronide, periplasmatic
   H+ [periplasm] + 3-(3-Hydroxyphenyl)Propionate Glucuronide [periplasm] => H+ [cytosol] + 3-(3-Hydroxyphenyl)Propionate Glucuronide [cytosol]

855. beta-glucuronidase reaction product export 3-(3-hydroxyphenyl)propionate, periplasmatic
   p-hydroxyphenylpropionic acid [cytosol] => p-hydroxyphenylpropionic acid [periplasm]

856. p-hydroxyphenylpropionic acid diffusion extracellular to periplasm
   p-hydroxyphenylpropionic acid [extracellular space] <=> p-hydroxyphenylpropionic acid [periplasm]

857. Phenacetin Glucuronide diffusion extracellular to periplasm
   Phenacetin Glucuronide [extracellular space] <=> Phenacetin Glucuronide [periplasm]

858. Glucuronate transport in via proton symport Phenacetin Glucuronide, periplasmatic
   H+ [periplasm] + Phenacetin Glucuronide [periplasm] => H+ [cytosol] + Phenacetin Glucuronide [cytosol]

859. Pimelate diffusion extracellular to periplasm
   Pimelate [extracellular space] <=> Pimelate [periplasm]

860. pimelate transport via diffusion, reversible, periplasmatic
   Pimelate [periplasm] <=> Pimelate [cytosol]

861. phosphate transport via ABC system, periplasmatic
   ATP [cytosol] + H2O [cytosol] + phosphate [periplasm] => ADP [cytosol] + H+ [cytosol] + 2 phosphate [cytosol]

862. PIt6b irreversible, periplasmatic
   H+ [periplasm] + phosphate [periplasm] => H+ [cytosol] + phosphate [cytosol]

863. PIt7ir, periplasmatic
   3 Sodium [periplasm] + phosphate [periplasm] => 3 Sodium [cytosol] + phosphate [cytosol]

864. hydrogenphosphate diffusion extracellular to periplasm
   phosphate [extracellular space] <=> phosphate [periplasm]

865. (R)-Pantothenate diffusion extracellular to periplasm
   (R)-Pantothenate [extracellular space] <=> (R)-Pantothenate [periplasm]

866. Pantothenate sodium symporter, periplasmatic
   Sodium [periplasm] + (R)-Pantothenate [periplasm] => Sodium [cytosol] + (R)-Pantothenate [cytosol]

867. Propionate transport via proton symport reversible, periplasmatic
   H+ [cytosol] + Propionate [cytosol] <=> H+ [periplasm] + Propionate [periplasm]

868. propionate diffusion extracellular to periplasm
   Propionate [extracellular space] <=> Propionate [periplasm]

869. Diphosphate exporter, periplasmatic
   Diphosphate [cytosol] => Diphosphate [periplasm]

870. Diphosphate diffusion extracellular to periplasm
   Diphosphate [extracellular space] <=> Diphosphate [periplasm]

871. Phenylpropanoate diffusion extracellular to periplasm
   Phenylpropanoate [extracellular space] <=> Phenylpropanoate [periplasm]

872. 3-phenylpropionate transport via proton symport, reversible, periplasmatic
   H+ [periplasm] + Phenylpropanoate [periplasm] <=> H+ [cytosol] + Phenylpropanoate [cytosol]

873. Probenecid Acyl Beta-D-Glucuronide diffusion extracellular to periplasm
   Probenecid Acyl Beta-D-Glucuronide [extracellular space] <=> Probenecid Acyl Beta-D-Glucuronide [periplasm]

874. Glucuronate transport in via proton symport Probenecid Acyl Beta-D-Glucuronide, periplasmatic
   H+ [periplasm] + Probenecid Acyl Beta-D-Glucuronide [periplasm] => H+ [cytosol] + Probenecid Acyl Beta-D-Glucuronide [cytosol]

875. beta-glucuronidase reaction product export Probenecid, periplasmatic
   Probenecid [cytosol] => Probenecid [periplasm]

876. Probenecid diffusion extracellular to periplasm
   Probenecid [extracellular space] <=> Probenecid [periplasm]

877. Prontosil Glucuronide diffusion extracellular to periplasm
   Prontosil Glucuronide [extracellular space] <=> Prontosil Glucuronide [periplasm]

878. Glucuronate transport in via proton symport Prontosil Glucuronide, periplasmatic
   H+ [periplasm] + Prontosil Glucuronide [periplasm] => H+ [cytosol] + Prontosil Glucuronide [cytosol]

879. beta-glucuronidase reaction product export Prontosil, periplasmatic
   Prontosil [cytosol] => Prontosil [periplasm]

880. Prontosil diffusion extracellular to periplasm
   Prontosil [extracellular space] <=> Prontosil [periplasm]

881. Propranolol Glucuronide diffusion extracellular to periplasm
   Propranolol Glucuronide [extracellular space] <=> Propranolol Glucuronide [periplasm]

882. Glucuronate transport in via proton symport Propranolol Glucuronide, periplasmatic
   H+ [periplasm] + Propranolol Glucuronide [periplasm] => H+ [cytosol] + Propranolol Glucuronide [cytosol]

883. beta-glucuronidase reaction product export Propranolol, periplasmatic
   Propranolol [cytosol] => Propranolol [periplasm]

884. Propranolol diffusion extracellular to periplasm
   Propranolol [extracellular space] <=> Propranolol [periplasm]

885. L-proline diffusion extracellular to periplasm
   L-proline [extracellular space] <=> L-proline [periplasm]

886. Transport of Proline via Pat4, periplasmatic
   L-proline [periplasm] <=> L-proline [cytosol]

887. L-proline transport via ABC system, periplasmatic
   ATP [cytosol] + H2O [cytosol] + L-proline [periplasm] => ADP [cytosol] + H+ [cytosol] + phosphate [cytosol] + L-proline [cytosol]

888. L proline transport in via proton symport, periplasmatic
   H+ [periplasm] + L-proline [periplasm] => H+ [cytosol] + L-proline [cytosol]

889. Na+/Proline-L Symporter, periplasmatic
   Sodium [periplasm] + L-proline [periplasm] => Sodium [cytosol] + L-proline [cytosol]

890. Paroxetine Mii Glucuronide diffusion extracellular to periplasm
   Paroxetine Mii Glucuronide [extracellular space] <=> Paroxetine Mii Glucuronide [periplasm]

891. Glucuronate transport in via proton symport Paroxetine Mii Glucuronide, periplasmatic
   H+ [periplasm] + Paroxetine Mii Glucuronide [periplasm] => H+ [cytosol] + Paroxetine Mii Glucuronide [cytosol]

892. beta-glucuronidase reaction product export Paroxetine Mii, periplasmatic
   Paroxetine Mii [cytosol] => Paroxetine Mii [periplasm]

893. Paroxetine Mii diffusion extracellular to periplasm
   Paroxetine Mii [extracellular space] <=> Paroxetine Mii [periplasm]

894. Paroxetine Mi Glucuronide diffusion extracellular to periplasm
   Paroxetine Mi Glucuronide [extracellular space] <=> Paroxetine Mi Glucuronide [periplasm]

895. Glucuronate transport in via proton symport Paroxetine Mi Glucuronide, periplasmatic
   H+ [periplasm] + Paroxetine Mi Glucuronide [periplasm] => H+ [cytosol] + Paroxetine Mi Glucuronide [cytosol]

896. beta-glucuronidase reaction product export Paroxetine Mi, periplasmatic
   Paroxetine Mi [cytosol] => Paroxetine Mi [periplasm]

897. Paroxetine Mi diffusion extracellular to periplasm
   Paroxetine Mi [extracellular space] <=> Paroxetine Mi [periplasm]

898. pitavastatin-glucuronide diffusion extracellular to periplasm
   pitavastatin-glucuronide [extracellular space] <=> pitavastatin-glucuronide [periplasm]

899. Glucuronate transport in via proton symport pitavastatin-glucuronide, periplasmatic
   H+ [periplasm] + pitavastatin-glucuronide [periplasm] => H+ [cytosol] + pitavastatin-glucuronide [cytosol]

900. beta-glucuronidase reaction product export pitavastatin, periplasmatic
   pitavastatin [cytosol] => pitavastatin [periplasm]

901. pitavastatin diffusion extracellular to periplasm
   pitavastatin [extracellular space] <=> pitavastatin [periplasm]

902. pravastatin glucuronide diffusion extracellular to periplasm
   pravastatin glucuronide [extracellular space] <=> pravastatin glucuronide [periplasm]

903. Glucuronate transport in via proton symport pravastatin glucuronide, periplasmatic
   H+ [periplasm] + pravastatin glucuronide [periplasm] => H+ [cytosol] + pravastatin glucuronide [cytosol]

904. beta-glucuronidase reaction product export pravastatin, periplasmatic
   pravastatin [cytosol] => pravastatin [periplasm]

905. pravastatin diffusion extracellular to periplasm
   pravastatin [extracellular space] <=> pravastatin [periplasm]

906. Pyridoxamine diffusion extracellular to periplasm
   Pyridoxamine [extracellular space] <=> Pyridoxamine [periplasm]

907. Pyridoxamine transport via ECF transporter, periplasmatic
   ATP [cytosol] + H2O [cytosol] + Pyridoxamine [periplasm] => ADP [cytosol] + H+ [cytosol] + phosphate [cytosol] + Pyridoxamine [cytosol]

908. Pyridoxine diffusion extracellular to periplasm
   Pyridoxine [extracellular space] <=> Pyridoxine [periplasm]

909. Pyridoxine transport via ECF transporter, periplasmatic
   ATP [cytosol] + H2O [cytosol] + Pyridoxine [periplasm] => ADP [cytosol] + H+ [cytosol] + phosphate [cytosol] + Pyridoxine [cytosol]

910. Pyridoxal diffusion extracellular to periplasm
   Pyridoxal [extracellular space] <=> Pyridoxal [periplasm]

911. Pyridoxal transport via ECF transporter, periplasmatic
   ATP [cytosol] + H2O [cytosol] + Pyridoxal [periplasm] => ADP [cytosol] + H+ [cytosol] + phosphate [cytosol] + Pyridoxal [cytosol]

912. Lactam N-Glucuronide Of R406 diffusion extracellular to periplasm
   Lactam N-Glucuronide Of R406 [extracellular space] <=> Lactam N-Glucuronide Of R406 [periplasm]

913. Glucuronate transport in via proton symport Lactam N-Glucuronide Of R406, periplasmatic
   H+ [periplasm] + Lactam N-Glucuronide Of R406 [periplasm] => H+ [cytosol] + Lactam N-Glucuronide Of R406 [cytosol]

914. beta-glucuronidase reaction product export R406, periplasmatic
   R406 [cytosol] => R406 [periplasm]

915. R406 diffusion extracellular to periplasm
   R406 [extracellular space] <=> R406 [periplasm]

916. Glucuronide R529 diffusion extracellular to periplasm
   Glucuronide R529 [extracellular space] <=> Glucuronide R529 [periplasm]

917. Glucuronate transport in via proton symport Glucuronide R529, periplasmatic
   H+ [periplasm] + Glucuronide R529 [periplasm] => H+ [cytosol] + Glucuronide R529 [cytosol]

918. beta-glucuronidase reaction product export R529, periplasmatic
   R529 [cytosol] => R529 [periplasm]

919. R529 diffusion extracellular to periplasm
   R529 [extracellular space] <=> R529 [periplasm]

920. R788 (Fostamatinib) diffusion extracellular to periplasm
   R788 (Fostamatinib) [extracellular space] <=> R788 (Fostamatinib) [periplasm]

921. regorafenib-N-?î?Ö-glucuronide diffusion extracellular to periplasm
   regorafenib-N-ß-glucuronide [extracellular space] <=> regorafenib-N-ß-glucuronide [periplasm]

922. Glucuronate transport in via proton symport regorafenib-glucuronide, periplasmatic
   H+ [periplasm] + regorafenib-N-ß-glucuronide [periplasm] => H+ [cytosol] + regorafenib-N-ß-glucuronide [cytosol]

923. beta-glucuronidase reaction product export regorafenib, periplasmatic
   Regorafenib [cytosol] => Regorafenib [periplasm]

924. Regorafenib diffusion extracellular to periplasm
   Regorafenib [extracellular space] <=> Regorafenib [periplasm]

925. Repaglinide Acyl-Beta-D-Glucuronide diffusion extracellular to periplasm
   Repaglinide Acyl-Beta-D-Glucuronide [extracellular space] <=> Repaglinide Acyl-Beta-D-Glucuronide [periplasm]

926. Glucuronate transport in via proton symport Repaglinide Acyl-Beta-D-Glucuronide, periplasmatic
   H+ [periplasm] + Repaglinide Acyl-Beta-D-Glucuronide [periplasm] => H+ [cytosol] + Repaglinide Acyl-Beta-D-Glucuronide [cytosol]

927. beta-glucuronidase reaction product export Repaglinide, periplasmatic
   Repaglinide [cytosol] => Repaglinide [periplasm]

928. Repaglinide diffusion extracellular to periplasm
   Repaglinide [extracellular space] <=> Repaglinide [periplasm]

929. Riboflavin diffusion extracellular to periplasm
   Riboflavin [extracellular space] <=> Riboflavin [periplasm]

930. riboflavin transport in via proton symport reversible, periplasmatic
   H+ [periplasm] + Riboflavin [periplasm] <=> H+ [cytosol] + Riboflavin [cytosol]

931. D-ribose diffusion extracellular to periplasm
   D-ribose [extracellular space] <=> D-ribose [periplasm]

932. D-ribose transport via ABC system, periplasmatic, EC 3.6.3.17
   ATP [cytosol] + H2O [cytosol] + D-ribose [periplasm] => ADP [cytosol] + H+ [cytosol] + phosphate [cytosol] + D-ribose [cytosol]

933. D-ribose transport out via ABC system, periplasmatic
   ATP [cytosol] + H2O [cytosol] + D-ribose [cytosol] => ADP [cytosol] + H+ [cytosol] + phosphate [cytosol] + D-ribose [periplasm]

934. L-Rhamnose diffusion extracellular to periplasm
   L-Rhamnose [extracellular space] <=> L-Rhamnose [periplasm]

935. L-rhamnose transport via proton symport, periplasmatic
   H+ [periplasm] + L-Rhamnose [periplasm] <=> H+ [cytosol] + L-Rhamnose [cytosol]

936. SKF 104557 Carbamyl Glucuronide diffusion extracellular to periplasm
   SKF 104557 Carbamyl Glucuronide [extracellular space] <=> SKF 104557 Carbamyl Glucuronide [periplasm]

937. Glucuronate transport in via proton symport SKF 104557 Carbamyl Glucuronide, periplasmatic
   H+ [periplasm] + SKF 104557 Carbamyl Glucuronide [periplasm] => H+ [cytosol] + SKF 104557 Carbamyl Glucuronide [cytosol]

938. beta-glucuronidase reaction product export SKF 104557  (N-Despropyl Ropinirole), periplasmatic
   SKF 104557 (N-Despropyl Ropinirole) [cytosol] => SKF 104557 (N-Despropyl Ropinirole) [periplasm]